ecModel_batch (SysBioChalmers/EnzymeConstrained_humanModels): Beta oxidation of even-chain fatty acids (mitochondrial) (part 1 of 2)
Organism: Homo sapiens
311 reactions and 12 genes.

- docosanoyl-CoA + FAD → pmet_HMR_3107 in the mitochondria. (arm), encoded by ACADVL or ACADM or ACAD9.
- 6.825e-06 prot_P49748 [extracellular] + pmet_HMR_3107 [mitochondria] → (2E)-docosenoyl-CoA [mitochondria] + FADH2 [mitochondria]. (No1), encoded by ACADVL.
- (2E)-docosenoyl-CoA [mitochondria] + H2O [mitochondria] + 4.9017e-08 prot_P30084 [extracellular] + 4.9017e-08 prot_P40939 [extracellular] + 4.9017e-08 prot_Q08426 [extracellular] → 3-hydroxydocosanoyl-CoA [mitochondria]. (No1), encoded by HADHA and EHHADH and ECHS1.
- 3-hydroxydocosanoyl-CoA [mitochondria] + NAD+ [mitochondria] + 1.5288e-07 prot_P40939 [extracellular] + 1.5288e-07 prot_Q16836 [extracellular] + 1.5288e-07 prot_Q99714 [extracellular] → 3-oxodocosanoyl-CoA [mitochondria] + H+ [mitochondria] + NADH [mitochondria]. (No1), encoded by HSD17B10 and HADHA and HADH.
- 3-oxodocosanoyl-CoA [mitochondria] + CoA [mitochondria] + 1.8769e-05 prot_P40939 [extracellular] + 1.8769e-05 prot_P42765 [extracellular] + 1.8769e-05 prot_P55084 [extracellular] → acetyl-CoA [mitochondria] + eicosanoyl-CoA [mitochondria]. (No1), encoded by HADHA and HADHB and ACAA2.
- eicosanoyl-CoA + FAD → pmet_HMR_3111 in the mitochondria. (arm), encoded by ACADVL or ACADM or ACAD9.
- 6.825e-06 prot_P49748 [extracellular] + pmet_HMR_3111 [mitochondria] → (2E)-eicosenoyl-CoA [mitochondria] + FADH2 [mitochondria]. (No1), encoded by ACADVL.
- (2E)-eicosenoyl-CoA [mitochondria] + H2O [mitochondria] + 4.9017e-08 prot_P30084 [extracellular] + 4.9017e-08 prot_P40939 [extracellular] + 4.9017e-08 prot_Q08426 [extracellular] → 3-hydroxyeicosanoyl-CoA [mitochondria]. (No1), encoded by HADHA and EHHADH and ECHS1.
- 3-hydroxyeicosanoyl-CoA [mitochondria] + NAD+ [mitochondria] + 1.5288e-07 prot_P40939 [extracellular] + 1.5288e-07 prot_Q16836 [extracellular] + 1.5288e-07 prot_Q99714 [extracellular] → 3-oxoeicosanoyl-CoA [mitochondria] + H+ [mitochondria] + NADH [mitochondria]. (No1), encoded by HSD17B10 and HADHA and HADH.
- 3-oxoeicosanoyl-CoA [mitochondria] + CoA [mitochondria] + 1.8769e-05 prot_P40939 [extracellular] + 1.8769e-05 prot_P42765 [extracellular] + 1.8769e-05 prot_P55084 [extracellular] → acetyl-CoA [mitochondria] + stearoyl-CoA [mitochondria]. (No1), encoded by HADHA and HADHB and ACAA2.
- FAD + stearoyl-CoA → pmet_HMR_3115 in the mitochondria. (arm), encoded by ACADVL or ACADM or ACAD9.
- 6.825e-06 prot_P49748 [extracellular] + pmet_HMR_3115 [mitochondria] → (2E)-octadecenoyl-CoA [mitochondria] + FADH2 [mitochondria]. (No1), encoded by ACADVL.
- (2E)-octadecenoyl-CoA [mitochondria] + H2O [mitochondria] + 4.9017e-08 prot_P30084 [extracellular] + 4.9017e-08 prot_P40939 [extracellular] + 4.9017e-08 prot_Q08426 [extracellular] → 3-hydroxyoctadecanoyl-CoA [mitochondria]. (No1), encoded by HADHA and EHHADH and ECHS1.
- 3-hydroxyoctadecanoyl-CoA [mitochondria] + NAD+ [mitochondria] + 1.5288e-07 prot_P40939 [extracellular] + 1.5288e-07 prot_Q16836 [extracellular] + 1.5288e-07 prot_Q99714 [extracellular] → 3-oxooctadecanoyl-CoA [mitochondria] + H+ [mitochondria] + NADH [mitochondria]. (No1), encoded by HSD17B10 and HADHA and HADH.
- 3-oxooctadecanoyl-CoA [mitochondria] + CoA [mitochondria] + 1.8769e-05 prot_P40939 [extracellular] + 1.8769e-05 prot_P42765 [extracellular] + 1.8769e-05 prot_P55084 [extracellular] → acetyl-CoA [mitochondria] + palmitoyl-CoA [mitochondria]. (No1), encoded by HADHA and HADHB and ACAA2.
- FAD + palmitoyl-CoA → pmet_HMR_3121 in the mitochondria. (arm), encoded by ACADVL or ACADM or ACAD9.
- 0.00012801 prot_P49748 [extracellular] + pmet_HMR_3121 [mitochondria] → (2E)-hexadecenoyl-CoA [mitochondria] + FADH2 [mitochondria]. (No1), encoded by ACADVL.
- (2E)-hexadecenoyl-CoA [mitochondria] + H2O [mitochondria] + 4.9017e-08 prot_P30084 [extracellular] + 4.9017e-08 prot_P40939 [extracellular] + 4.9017e-08 prot_Q08426 [extracellular] → (S)-3-hydroxyhexadecanoyl-CoA [mitochondria]. (No1), encoded by HADHA and EHHADH and ECHS1.
- (S)-3-hydroxyhexadecanoyl-CoA [mitochondria] + NAD+ [mitochondria] + 1.5288e-07 prot_P40939 [extracellular] + 1.5288e-07 prot_Q16836 [extracellular] + 1.5288e-07 prot_Q99714 [extracellular] → 3-oxopalmitoyl-CoA [mitochondria] + H+ [mitochondria] + NADH [mitochondria]. (No1), encoded by HSD17B10 and HADHA and HADH.
- 3-oxopalmitoyl-CoA [mitochondria] + CoA [mitochondria] + 1.8769e-05 prot_P40939 [extracellular] + 1.8769e-05 prot_P42765 [extracellular] + 1.8769e-05 prot_P55084 [extracellular] → acetyl-CoA [mitochondria] + myristoyl-CoA [mitochondria]. (No1), encoded by HADHA and HADHB and ACAA2.
- FAD + myristoyl-CoA → pmet_HMR_3128 in the mitochondria. (arm), encoded by ACADVL or ACADM or ACAD9.
- 6.825e-06 prot_P49748 [extracellular] + pmet_HMR_3128 [mitochondria] → (2E)-tetradecenoyl-CoA [mitochondria] + FADH2 [mitochondria]. (No1), encoded by ACADVL.
- (2E)-tetradecenoyl-CoA [mitochondria] + H2O [mitochondria] + 4.9017e-08 prot_P30084 [extracellular] + 4.9017e-08 prot_P40939 [extracellular] + 4.9017e-08 prot_Q08426 [extracellular] → (S)-3-hydroxytetradecanoyl-CoA [mitochondria]. (No1), encoded by HADHA and EHHADH and ECHS1.
- (S)-3-hydroxytetradecanoyl-CoA [mitochondria] + NAD+ [mitochondria] + 1.5288e-07 prot_P40939 [extracellular] + 1.5288e-07 prot_Q16836 [extracellular] + 1.5288e-07 prot_Q99714 [extracellular] → 3-oxotetradecanoyl-CoA [mitochondria] + H+ [mitochondria] + NADH [mitochondria]. (No1), encoded by HSD17B10 and HADHA and HADH.
- 3-oxotetradecanoyl-CoA [mitochondria] + CoA [mitochondria] + 1.8769e-05 prot_P40939 [extracellular] + 1.8769e-05 prot_P42765 [extracellular] + 1.8769e-05 prot_P55084 [extracellular] → acetyl-CoA [mitochondria] + lauroyl-CoA [mitochondria]. (No1), encoded by HADHA and HADHB and ACAA2.
- FAD + lauroyl-CoA → pmet_HMR_3135 in the mitochondria. (arm), encoded by ACADVL or ACADM or ACAD9.
- 6.825e-06 prot_P49748 [extracellular] + pmet_HMR_3135 [mitochondria] → (2E)-dodecenoyl-CoA [mitochondria] + FADH2 [mitochondria]. (No1), encoded by ACADVL.
- (2E)-dodecenoyl-CoA [mitochondria] + H2O [mitochondria] + 4.9017e-08 prot_P30084 [extracellular] + 4.9017e-08 prot_P40939 [extracellular] + 4.9017e-08 prot_Q08426 [extracellular] → (S)-3-hydroxydodecanoyl-CoA [mitochondria]. (No1), encoded by HADHA and EHHADH and ECHS1.
- (S)-3-hydroxydodecanoyl-CoA [mitochondria] + NAD+ [mitochondria] + 1.5288e-07 prot_P40939 [extracellular] + 1.5288e-07 prot_Q16836 [extracellular] + 1.5288e-07 prot_Q99714 [extracellular] → 3-oxododecanoyl-CoA [mitochondria] + H+ [mitochondria] + NADH [mitochondria]. (No1), encoded by HSD17B10 and HADHA and HADH.
- 3-oxododecanoyl-CoA [mitochondria] + CoA [mitochondria] + 1.8769e-05 prot_P40939 [extracellular] + 1.8769e-05 prot_P42765 [extracellular] + 1.8769e-05 prot_P55084 [extracellular] → acetyl-CoA [mitochondria] + decanoyl-CoA [mitochondria]. (No1), encoded by HADHA and HADHB and ACAA2.
- decanoyl-CoA + FAD → pmet_HMR_3142 in the mitochondria. (arm), encoded by ACADM or ACAD9.
- 2.3742e-05 prot_P11310 [extracellular] + pmet_HMR_3142 [mitochondria] → (2E)-decenoyl-CoA [mitochondria] + FADH2 [mitochondria]. (No1), encoded by ACADM.
- (2E)-decenoyl-CoA [mitochondria] + H2O [mitochondria] + 4.9017e-08 prot_P30084 [extracellular] + 4.9017e-08 prot_P40939 [extracellular] + 4.9017e-08 prot_Q08426 [extracellular] → (S)-hydroxydecanoyl-CoA [mitochondria]. (No1), encoded by HADHA and EHHADH and ECHS1.
- (S)-hydroxydecanoyl-CoA [mitochondria] + NAD+ [mitochondria] + 1.5288e-07 prot_P40939 [extracellular] + 1.5288e-07 prot_Q16836 [extracellular] + 1.5288e-07 prot_Q99714 [extracellular] → 3-oxodecanoyl-CoA [mitochondria] + H+ [mitochondria] + NADH [mitochondria]. (No1), encoded by HSD17B10 and HADHA and HADH.
- 3-oxodecanoyl-CoA [mitochondria] + CoA [mitochondria] + 1.8769e-05 prot_P40939 [extracellular] + 1.8769e-05 prot_P42765 [extracellular] + 1.8769e-05 prot_P55084 [extracellular] → acetyl-CoA [mitochondria] + octanoyl-CoA [mitochondria]. (No1), encoded by HADHA and HADHB and ACAA2.
- FAD + octanoyl-CoA → pmet_HMR_3149 in the mitochondria. (arm), encoded by ACADM or ACAD9.
- 1.4468e-05 prot_P11310 [extracellular] + pmet_HMR_3149 [mitochondria] → (2E)-octenoyl-CoA [mitochondria] + FADH2 [mitochondria]. (No1), encoded by ACADM.
- (2E)-octenoyl-CoA [mitochondria] + H2O [mitochondria] + 4.9017e-08 prot_P30084 [extracellular] + 4.9017e-08 prot_P40939 [extracellular] + 4.9017e-08 prot_Q08426 [extracellular] → (S)-hydroxyoctanoyl-CoA [mitochondria]. (No1), encoded by HADHA and EHHADH and ECHS1.
- (S)-hydroxyoctanoyl-CoA [mitochondria] + NAD+ [mitochondria] + 1.5288e-07 prot_P40939 [extracellular] + 1.5288e-07 prot_Q16836 [extracellular] + 1.5288e-07 prot_Q99714 [extracellular] → 3-oxooctanoyl-CoA [mitochondria] + H+ [mitochondria] + NADH [mitochondria]. (No1), encoded by HSD17B10 and HADHA and HADH.
- 3-oxooctanoyl-CoA [mitochondria] + CoA [mitochondria] + 1.8769e-05 prot_P40939 [extracellular] + 1.8769e-05 prot_P42765 [extracellular] + 1.8769e-05 prot_P55084 [extracellular] → acetyl-CoA [mitochondria] + hexanoyl-CoA [mitochondria]. (No1), encoded by HADHA and HADHB and ACAA2.
- FAD [mitochondria] + hexanoyl-CoA [mitochondria] + 1.6534e-05 prot_P45954 [extracellular] → (2E)-hexenoyl-CoA [mitochondria] + FADH2 [mitochondria]. (No1), encoded by ACADSB.
- (2E)-hexenoyl-CoA [mitochondria] + H2O [mitochondria] + 4.9017e-08 prot_P30084 [extracellular] + 4.9017e-08 prot_P40939 [extracellular] + 4.9017e-08 prot_Q08426 [extracellular] → (S)-hydroxyhexanoyl-CoA [mitochondria]. (No1), encoded by HADHA and EHHADH and ECHS1.
- (S)-hydroxyhexanoyl-CoA [mitochondria] + NAD+ [mitochondria] + 1.5288e-07 prot_P40939 [extracellular] + 1.5288e-07 prot_Q16836 [extracellular] + 1.5288e-07 prot_Q99714 [extracellular] → 3-oxohexanoyl-CoA [mitochondria] + H+ [mitochondria] + NADH [mitochondria]. (No1), encoded by HSD17B10 and HADHA and HADH.
- 3-oxohexanoyl-CoA [mitochondria] + CoA [mitochondria] + 1.8769e-05 prot_P40939 [extracellular] + 1.8769e-05 prot_P42765 [extracellular] + 1.8769e-05 prot_P55084 [extracellular] → acetyl-CoA [mitochondria] + butyryl-CoA [mitochondria]. (No1), encoded by HADHA and HADHB and ACAA2.
- 2.8637e-08 prot_Q9H845 [extracellular] + pmet_HMR_3149 [mitochondria] → (2E)-octenoyl-CoA [mitochondria] + FADH2 [mitochondria]. (No2), encoded by ACAD9.
- 2.8637e-08 prot_Q9H845 [extracellular] + pmet_HMR_3142 [mitochondria] → (2E)-decenoyl-CoA [mitochondria] + FADH2 [mitochondria]. (No2), encoded by ACAD9.
- 1.4468e-05 prot_P11310 [extracellular] + pmet_HMR_3135 [mitochondria] → (2E)-dodecenoyl-CoA [mitochondria] + FADH2 [mitochondria]. (No2), encoded by ACADM.
- 2.8637e-08 prot_Q9H845 [extracellular] + pmet_HMR_3135 [mitochondria] → (2E)-dodecenoyl-CoA [mitochondria] + FADH2 [mitochondria]. (No3), encoded by ACAD9.
- 1.4468e-05 prot_P11310 [extracellular] + pmet_HMR_3128 [mitochondria] → (2E)-tetradecenoyl-CoA [mitochondria] + FADH2 [mitochondria]. (No2), encoded by ACADM.
- 2.8637e-08 prot_Q9H845 [extracellular] + pmet_HMR_3128 [mitochondria] → (2E)-tetradecenoyl-CoA [mitochondria] + FADH2 [mitochondria]. (No3), encoded by ACAD9.
- 1.4468e-05 prot_P11310 [extracellular] + pmet_HMR_3121 [mitochondria] → (2E)-hexadecenoyl-CoA [mitochondria] + FADH2 [mitochondria]. (No2), encoded by ACADM.
- 2.8637e-08 prot_Q9H845 [extracellular] + pmet_HMR_3121 [mitochondria] → (2E)-hexadecenoyl-CoA [mitochondria] + FADH2 [mitochondria]. (No3), encoded by ACAD9.
- 1.4468e-05 prot_P11310 [extracellular] + pmet_HMR_3115 [mitochondria] → (2E)-octadecenoyl-CoA [mitochondria] + FADH2 [mitochondria]. (No2), encoded by ACADM.
- 2.8637e-08 prot_Q9H845 [extracellular] + pmet_HMR_3115 [mitochondria] → (2E)-octadecenoyl-CoA [mitochondria] + FADH2 [mitochondria]. (No3), encoded by ACAD9.
- 1.4468e-05 prot_P11310 [extracellular] + pmet_HMR_3111 [mitochondria] → (2E)-eicosenoyl-CoA [mitochondria] + FADH2 [mitochondria]. (No2), encoded by ACADM.
- 2.8637e-08 prot_Q9H845 [extracellular] + pmet_HMR_3111 [mitochondria] → (2E)-eicosenoyl-CoA [mitochondria] + FADH2 [mitochondria]. (No3), encoded by ACAD9.
- 1.4468e-05 prot_P11310 [extracellular] + pmet_HMR_3107 [mitochondria] → (2E)-docosenoyl-CoA [mitochondria] + FADH2 [mitochondria]. (No2), encoded by ACADM.
- 2.8637e-08 prot_Q9H845 [extracellular] + pmet_HMR_3107 [mitochondria] → (2E)-docosenoyl-CoA [mitochondria] + FADH2 [mitochondria]. (No3), encoded by ACAD9.
- (9E)-tetradecenoyl-CoA + 6 CoA + 5 FAD + 6 H2O + 6 NAD+ → pmet_HMR_3398 in the mitochondria. (arm), encoded by ACAA1 or HSD17B10 or ACADVL or HADHA or ACADM or ECHS1 or HADHB or HADH or ACAA2 or ACAD9.
- 1.8769e-05 prot_P09110 [extracellular] + pmet_HMR_3398 [mitochondria] → 7 acetyl-CoA [mitochondria] + 5 FADH2 [mitochondria] + 6 H+ [mitochondria] + 6 NADH [mitochondria]. (No1), encoded by ACAA1.
- 9.1726e-07 prot_Q99714 [extracellular] + pmet_HMR_3398 [mitochondria] → 7 acetyl-CoA [mitochondria] + 5 FADH2 [mitochondria] + 6 H+ [mitochondria] + 6 NADH [mitochondria]. (No2), encoded by HSD17B10.
- 6.825e-06 prot_P49748 [extracellular] + pmet_HMR_3398 [mitochondria] → 7 acetyl-CoA [mitochondria] + 5 FADH2 [mitochondria] + 6 H+ [mitochondria] + 6 NADH [mitochondria]. (No3), encoded by ACADVL.
- 2.3837e-06 prot_P40939 [extracellular] + pmet_HMR_3398 [mitochondria] → 7 acetyl-CoA [mitochondria] + 5 FADH2 [mitochondria] + 6 H+ [mitochondria] + 6 NADH [mitochondria]. (No4), encoded by HADHA.
- 1.4468e-05 prot_P11310 [extracellular] + pmet_HMR_3398 [mitochondria] → 7 acetyl-CoA [mitochondria] + 5 FADH2 [mitochondria] + 6 H+ [mitochondria] + 6 NADH [mitochondria]. (No5), encoded by ACADM.
- 4.9017e-08 prot_P30084 [extracellular] + pmet_HMR_3398 [mitochondria] → 7 acetyl-CoA [mitochondria] + 5 FADH2 [mitochondria] + 6 H+ [mitochondria] + 6 NADH [mitochondria]. (No6), encoded by ECHS1.
- 1.8769e-05 prot_P55084 [extracellular] + pmet_HMR_3398 [mitochondria] → 7 acetyl-CoA [mitochondria] + 5 FADH2 [mitochondria] + 6 H+ [mitochondria] + 6 NADH [mitochondria]. (No7), encoded by HADHB.
- 9.1726e-07 prot_Q16836 [extracellular] + pmet_HMR_3398 [mitochondria] → 7 acetyl-CoA [mitochondria] + 5 FADH2 [mitochondria] + 6 H+ [mitochondria] + 6 NADH [mitochondria]. (No8), encoded by HADH.
- 1.8769e-05 prot_P42765 [extracellular] + pmet_HMR_3398 [mitochondria] → 7 acetyl-CoA [mitochondria] + 5 FADH2 [mitochondria] + 6 H+ [mitochondria] + 6 NADH [mitochondria]. (No9), encoded by ACAA2.
- 2.8637e-08 prot_Q9H845 [extracellular] + pmet_HMR_3398 [mitochondria] → 7 acetyl-CoA [mitochondria] + 5 FADH2 [mitochondria] + 6 H+ [mitochondria] + 6 NADH [mitochondria]. (No10), encoded by ACAD9.
- (13Z)-octadecenoyl-CoA + 8 CoA + 7 FAD + 8 H2O + 8 NAD+ → pmet_HMR_3406 in the mitochondria. (arm), encoded by ACAA1 or HSD17B10 or ACADVL or HADHA or ACADM or ECHS1 or HADHB or HADH or ACAA2 or ACAD9.
- 1.8769e-05 prot_P09110 [extracellular] + pmet_HMR_3406 [mitochondria] → 9 acetyl-CoA [mitochondria] + 7 FADH2 [mitochondria] + 8 H+ [mitochondria] + 8 NADH [mitochondria]. (No1), encoded by ACAA1.
- 1.223e-06 prot_Q99714 [extracellular] + pmet_HMR_3406 [mitochondria] → 9 acetyl-CoA [mitochondria] + 7 FADH2 [mitochondria] + 8 H+ [mitochondria] + 8 NADH [mitochondria]. (No2), encoded by HSD17B10.
- 6.825e-06 prot_P49748 [extracellular] + pmet_HMR_3406 [mitochondria] → 9 acetyl-CoA [mitochondria] + 7 FADH2 [mitochondria] + 8 H+ [mitochondria] + 8 NADH [mitochondria]. (No3), encoded by ACADVL.
- 2.3837e-06 prot_P40939 [extracellular] + pmet_HMR_3406 [mitochondria] → 9 acetyl-CoA [mitochondria] + 7 FADH2 [mitochondria] + 8 H+ [mitochondria] + 8 NADH [mitochondria]. (No4), encoded by HADHA.
- 1.4468e-05 prot_P11310 [extracellular] + pmet_HMR_3406 [mitochondria] → 9 acetyl-CoA [mitochondria] + 7 FADH2 [mitochondria] + 8 H+ [mitochondria] + 8 NADH [mitochondria]. (No5), encoded by ACADM.
- 4.9017e-08 prot_P30084 [extracellular] + pmet_HMR_3406 [mitochondria] → 9 acetyl-CoA [mitochondria] + 7 FADH2 [mitochondria] + 8 H+ [mitochondria] + 8 NADH [mitochondria]. (No6), encoded by ECHS1.
- 1.8769e-05 prot_P55084 [extracellular] + pmet_HMR_3406 [mitochondria] → 9 acetyl-CoA [mitochondria] + 7 FADH2 [mitochondria] + 8 H+ [mitochondria] + 8 NADH [mitochondria]. (No7), encoded by HADHB.
- 1.223e-06 prot_Q16836 [extracellular] + pmet_HMR_3406 [mitochondria] → 9 acetyl-CoA [mitochondria] + 7 FADH2 [mitochondria] + 8 H+ [mitochondria] + 8 NADH [mitochondria]. (No8), encoded by HADH.
- 1.8769e-05 prot_P42765 [extracellular] + pmet_HMR_3406 [mitochondria] → 9 acetyl-CoA [mitochondria] + 7 FADH2 [mitochondria] + 8 H+ [mitochondria] + 8 NADH [mitochondria]. (No9), encoded by ACAA2.
- 2.8637e-08 prot_Q9H845 [extracellular] + pmet_HMR_3406 [mitochondria] → 9 acetyl-CoA [mitochondria] + 7 FADH2 [mitochondria] + 8 H+ [mitochondria] + 8 NADH [mitochondria]. (No10), encoded by ACAD9.
- (9E)-octadecenoyl-CoA + 8 CoA + 7 FAD + 8 H2O + 8 NAD+ → pmet_HMR_3407 in the mitochondria. (arm), encoded by ACAA1 or HSD17B10 or ACADVL or HADHA or ACADM or ECHS1 or HADHB or HADH or ACAA2 or ACAD9.
- 1.8769e-05 prot_P09110 [extracellular] + pmet_HMR_3407 [mitochondria] → 9 acetyl-CoA [mitochondria] + 7 FADH2 [mitochondria] + 8 H+ [mitochondria] + 8 NADH [mitochondria]. (No1), encoded by ACAA1.
- 1.223e-06 prot_Q99714 [extracellular] + pmet_HMR_3407 [mitochondria] → 9 acetyl-CoA [mitochondria] + 7 FADH2 [mitochondria] + 8 H+ [mitochondria] + 8 NADH [mitochondria]. (No2), encoded by HSD17B10.
- 6.825e-06 prot_P49748 [extracellular] + pmet_HMR_3407 [mitochondria] → 9 acetyl-CoA [mitochondria] + 7 FADH2 [mitochondria] + 8 H+ [mitochondria] + 8 NADH [mitochondria]. (No3), encoded by ACADVL.
- 2.3837e-06 prot_P40939 [extracellular] + pmet_HMR_3407 [mitochondria] → 9 acetyl-CoA [mitochondria] + 7 FADH2 [mitochondria] + 8 H+ [mitochondria] + 8 NADH [mitochondria]. (No4), encoded by HADHA.
- 1.4468e-05 prot_P11310 [extracellular] + pmet_HMR_3407 [mitochondria] → 9 acetyl-CoA [mitochondria] + 7 FADH2 [mitochondria] + 8 H+ [mitochondria] + 8 NADH [mitochondria]. (No5), encoded by ACADM.
- 4.9017e-08 prot_P30084 [extracellular] + pmet_HMR_3407 [mitochondria] → 9 acetyl-CoA [mitochondria] + 7 FADH2 [mitochondria] + 8 H+ [mitochondria] + 8 NADH [mitochondria]. (No6), encoded by ECHS1.
- 1.8769e-05 prot_P55084 [extracellular] + pmet_HMR_3407 [mitochondria] → 9 acetyl-CoA [mitochondria] + 7 FADH2 [mitochondria] + 8 H+ [mitochondria] + 8 NADH [mitochondria]. (No7), encoded by HADHB.
- 1.223e-06 prot_Q16836 [extracellular] + pmet_HMR_3407 [mitochondria] → 9 acetyl-CoA [mitochondria] + 7 FADH2 [mitochondria] + 8 H+ [mitochondria] + 8 NADH [mitochondria]. (No8), encoded by HADH.
- 1.8769e-05 prot_P42765 [extracellular] + pmet_HMR_3407 [mitochondria] → 9 acetyl-CoA [mitochondria] + 7 FADH2 [mitochondria] + 8 H+ [mitochondria] + 8 NADH [mitochondria]. (No9), encoded by ACAA2.
- 2.8637e-08 prot_Q9H845 [extracellular] + pmet_HMR_3407 [mitochondria] → 9 acetyl-CoA [mitochondria] + 7 FADH2 [mitochondria] + 8 H+ [mitochondria] + 8 NADH [mitochondria]. (No10), encoded by ACAD9.
- (7Z)-octadecenoyl-CoA + 8 CoA + 7 FAD + 8 H2O + 8 NAD+ → pmet_HMR_3408 in the mitochondria. (arm), encoded by ACAA1 or HSD17B10 or ACADVL or HADHA or ACADM or ECHS1 or HADHB or HADH or ACAA2 or ACAD9.
- 1.8769e-05 prot_P09110 [extracellular] + pmet_HMR_3408 [mitochondria] → 9 acetyl-CoA [mitochondria] + 7 FADH2 [mitochondria] + 8 H+ [mitochondria] + 8 NADH [mitochondria]. (No1), encoded by ACAA1.
- 1.223e-06 prot_Q99714 [extracellular] + pmet_HMR_3408 [mitochondria] → 9 acetyl-CoA [mitochondria] + 7 FADH2 [mitochondria] + 8 H+ [mitochondria] + 8 NADH [mitochondria]. (No2), encoded by HSD17B10.
- 6.825e-06 prot_P49748 [extracellular] + pmet_HMR_3408 [mitochondria] → 9 acetyl-CoA [mitochondria] + 7 FADH2 [mitochondria] + 8 H+ [mitochondria] + 8 NADH [mitochondria]. (No3), encoded by ACADVL.
- 2.3837e-06 prot_P40939 [extracellular] + pmet_HMR_3408 [mitochondria] → 9 acetyl-CoA [mitochondria] + 7 FADH2 [mitochondria] + 8 H+ [mitochondria] + 8 NADH [mitochondria]. (No4), encoded by HADHA.
- 1.4468e-05 prot_P11310 [extracellular] + pmet_HMR_3408 [mitochondria] → 9 acetyl-CoA [mitochondria] + 7 FADH2 [mitochondria] + 8 H+ [mitochondria] + 8 NADH [mitochondria]. (No5), encoded by ACADM.
- 4.9017e-08 prot_P30084 [extracellular] + pmet_HMR_3408 [mitochondria] → 9 acetyl-CoA [mitochondria] + 7 FADH2 [mitochondria] + 8 H+ [mitochondria] + 8 NADH [mitochondria]. (No6), encoded by ECHS1.
- 1.8769e-05 prot_P55084 [extracellular] + pmet_HMR_3408 [mitochondria] → 9 acetyl-CoA [mitochondria] + 7 FADH2 [mitochondria] + 8 H+ [mitochondria] + 8 NADH [mitochondria]. (No7), encoded by HADHB.
- 1.223e-06 prot_Q16836 [extracellular] + pmet_HMR_3408 [mitochondria] → 9 acetyl-CoA [mitochondria] + 7 FADH2 [mitochondria] + 8 H+ [mitochondria] + 8 NADH [mitochondria]. (No8), encoded by HADH.
- 1.8769e-05 prot_P42765 [extracellular] + pmet_HMR_3408 [mitochondria] → 9 acetyl-CoA [mitochondria] + 7 FADH2 [mitochondria] + 8 H+ [mitochondria] + 8 NADH [mitochondria]. (No9), encoded by ACAA2.
- 2.8637e-08 prot_Q9H845 [extracellular] + pmet_HMR_3408 [mitochondria] → 9 acetyl-CoA [mitochondria] + 7 FADH2 [mitochondria] + 8 H+ [mitochondria] + 8 NADH [mitochondria]. (No10), encoded by ACAD9.
- (6Z,9Z)-octadecadienoyl-CoA + 8 CoA + 6 FAD + 8 H2O + 8 NAD+ → pmet_HMR_3409 in the mitochondria. (arm), encoded by ACAA1 or HSD17B10 or ACADVL or HADHA or ACADM or ECHS1 or HADHB or HADH or ACAA2 or ACAD9.
- 1.8769e-05 prot_P09110 [extracellular] + pmet_HMR_3409 [mitochondria] → 9 acetyl-CoA [mitochondria] + 6 FADH2 [mitochondria] + 8 H+ [mitochondria] + 8 NADH [mitochondria]. (No1), encoded by ACAA1.
- 1.223e-06 prot_Q99714 [extracellular] + pmet_HMR_3409 [mitochondria] → 9 acetyl-CoA [mitochondria] + 6 FADH2 [mitochondria] + 8 H+ [mitochondria] + 8 NADH [mitochondria]. (No2), encoded by HSD17B10.
- 6.825e-06 prot_P49748 [extracellular] + pmet_HMR_3409 [mitochondria] → 9 acetyl-CoA [mitochondria] + 6 FADH2 [mitochondria] + 8 H+ [mitochondria] + 8 NADH [mitochondria]. (No3), encoded by ACADVL.
- 2.3837e-06 prot_P40939 [extracellular] + pmet_HMR_3409 [mitochondria] → 9 acetyl-CoA [mitochondria] + 6 FADH2 [mitochondria] + 8 H+ [mitochondria] + 8 NADH [mitochondria]. (No4), encoded by HADHA.
- 1.4468e-05 prot_P11310 [extracellular] + pmet_HMR_3409 [mitochondria] → 9 acetyl-CoA [mitochondria] + 6 FADH2 [mitochondria] + 8 H+ [mitochondria] + 8 NADH [mitochondria]. (No5), encoded by ACADM.
- 4.9017e-08 prot_P30084 [extracellular] + pmet_HMR_3409 [mitochondria] → 9 acetyl-CoA [mitochondria] + 6 FADH2 [mitochondria] + 8 H+ [mitochondria] + 8 NADH [mitochondria]. (No6), encoded by ECHS1.
- 1.8769e-05 prot_P55084 [extracellular] + pmet_HMR_3409 [mitochondria] → 9 acetyl-CoA [mitochondria] + 6 FADH2 [mitochondria] + 8 H+ [mitochondria] + 8 NADH [mitochondria]. (No7), encoded by HADHB.
- 1.223e-06 prot_Q16836 [extracellular] + pmet_HMR_3409 [mitochondria] → 9 acetyl-CoA [mitochondria] + 6 FADH2 [mitochondria] + 8 H+ [mitochondria] + 8 NADH [mitochondria]. (No8), encoded by HADH.
- 1.8769e-05 prot_P42765 [extracellular] + pmet_HMR_3409 [mitochondria] → 9 acetyl-CoA [mitochondria] + 6 FADH2 [mitochondria] + 8 H+ [mitochondria] + 8 NADH [mitochondria]. (No9), encoded by ACAA2.
- 2.8637e-08 prot_Q9H845 [extracellular] + pmet_HMR_3409 [mitochondria] → 9 acetyl-CoA [mitochondria] + 6 FADH2 [mitochondria] + 8 H+ [mitochondria] + 8 NADH [mitochondria]. (No10), encoded by ACAD9.
- 9-eicosenoyl-CoA + 9 CoA + 8 FAD + 9 H2O + 9 NAD+ → pmet_HMR_3411 in the mitochondria. (arm), encoded by ACAA1 or HSD17B10 or ACADVL or HADHA or ACADM or ECHS1 or HADHB or HADH or ACAA2 or ACAD9.
- 1.8769e-05 prot_P09110 [extracellular] + pmet_HMR_3411 [mitochondria] → 10 acetyl-CoA [mitochondria] + 8 FADH2 [mitochondria] + 9 H+ [mitochondria] + 9 NADH [mitochondria]. (No1), encoded by ACAA1.
- 1.3759e-06 prot_Q99714 [extracellular] + pmet_HMR_3411 [mitochondria] → 10 acetyl-CoA [mitochondria] + 8 FADH2 [mitochondria] + 9 H+ [mitochondria] + 9 NADH [mitochondria]. (No2), encoded by HSD17B10.
- 6.825e-06 prot_P49748 [extracellular] + pmet_HMR_3411 [mitochondria] → 10 acetyl-CoA [mitochondria] + 8 FADH2 [mitochondria] + 9 H+ [mitochondria] + 9 NADH [mitochondria]. (No3), encoded by ACADVL.
- 2.3837e-06 prot_P40939 [extracellular] + pmet_HMR_3411 [mitochondria] → 10 acetyl-CoA [mitochondria] + 8 FADH2 [mitochondria] + 9 H+ [mitochondria] + 9 NADH [mitochondria]. (No4), encoded by HADHA.
- 1.4468e-05 prot_P11310 [extracellular] + pmet_HMR_3411 [mitochondria] → 10 acetyl-CoA [mitochondria] + 8 FADH2 [mitochondria] + 9 H+ [mitochondria] + 9 NADH [mitochondria]. (No5), encoded by ACADM.
- 4.9017e-08 prot_P30084 [extracellular] + pmet_HMR_3411 [mitochondria] → 10 acetyl-CoA [mitochondria] + 8 FADH2 [mitochondria] + 9 H+ [mitochondria] + 9 NADH [mitochondria]. (No6), encoded by ECHS1.
- 1.8769e-05 prot_P55084 [extracellular] + pmet_HMR_3411 [mitochondria] → 10 acetyl-CoA [mitochondria] + 8 FADH2 [mitochondria] + 9 H+ [mitochondria] + 9 NADH [mitochondria]. (No7), encoded by HADHB.
- 1.3759e-06 prot_Q16836 [extracellular] + pmet_HMR_3411 [mitochondria] → 10 acetyl-CoA [mitochondria] + 8 FADH2 [mitochondria] + 9 H+ [mitochondria] + 9 NADH [mitochondria]. (No8), encoded by HADH.
- 1.8769e-05 prot_P42765 [extracellular] + pmet_HMR_3411 [mitochondria] → 10 acetyl-CoA [mitochondria] + 8 FADH2 [mitochondria] + 9 H+ [mitochondria] + 9 NADH [mitochondria]. (No9), encoded by ACAA2.
- 2.8637e-08 prot_Q9H845 [extracellular] + pmet_HMR_3411 [mitochondria] → 10 acetyl-CoA [mitochondria] + 8 FADH2 [mitochondria] + 9 H+ [mitochondria] + 9 NADH [mitochondria]. (No10), encoded by ACAD9.
- (8Z,11Z)-eicosadienoyl-CoA + 9 CoA + 7 FAD + 9 H2O + 9 NAD+ → pmet_HMR_3413 in the mitochondria. (arm), encoded by ACAA1 or HSD17B10 or ACADVL or HADHA or ACADM or ECHS1 or HADHB or HADH or ACAA2 or ACAD9.
- 1.8769e-05 prot_P09110 [extracellular] + pmet_HMR_3413 [mitochondria] → 10 acetyl-CoA [mitochondria] + 7 FADH2 [mitochondria] + 9 H+ [mitochondria] + 9 NADH [mitochondria]. (No1), encoded by ACAA1.
- 1.3759e-06 prot_Q99714 [extracellular] + pmet_HMR_3413 [mitochondria] → 10 acetyl-CoA [mitochondria] + 7 FADH2 [mitochondria] + 9 H+ [mitochondria] + 9 NADH [mitochondria]. (No2), encoded by HSD17B10.
- 6.825e-06 prot_P49748 [extracellular] + pmet_HMR_3413 [mitochondria] → 10 acetyl-CoA [mitochondria] + 7 FADH2 [mitochondria] + 9 H+ [mitochondria] + 9 NADH [mitochondria]. (No3), encoded by ACADVL.
- 2.3837e-06 prot_P40939 [extracellular] + pmet_HMR_3413 [mitochondria] → 10 acetyl-CoA [mitochondria] + 7 FADH2 [mitochondria] + 9 H+ [mitochondria] + 9 NADH [mitochondria]. (No4), encoded by HADHA.
- 1.4468e-05 prot_P11310 [extracellular] + pmet_HMR_3413 [mitochondria] → 10 acetyl-CoA [mitochondria] + 7 FADH2 [mitochondria] + 9 H+ [mitochondria] + 9 NADH [mitochondria]. (No5), encoded by ACADM.
- 4.9017e-08 prot_P30084 [extracellular] + pmet_HMR_3413 [mitochondria] → 10 acetyl-CoA [mitochondria] + 7 FADH2 [mitochondria] + 9 H+ [mitochondria] + 9 NADH [mitochondria]. (No6), encoded by ECHS1.
- 1.8769e-05 prot_P55084 [extracellular] + pmet_HMR_3413 [mitochondria] → 10 acetyl-CoA [mitochondria] + 7 FADH2 [mitochondria] + 9 H+ [mitochondria] + 9 NADH [mitochondria]. (No7), encoded by HADHB.
- 1.3759e-06 prot_Q16836 [extracellular] + pmet_HMR_3413 [mitochondria] → 10 acetyl-CoA [mitochondria] + 7 FADH2 [mitochondria] + 9 H+ [mitochondria] + 9 NADH [mitochondria]. (No8), encoded by HADH.
- 1.8769e-05 prot_P42765 [extracellular] + pmet_HMR_3413 [mitochondria] → 10 acetyl-CoA [mitochondria] + 7 FADH2 [mitochondria] + 9 H+ [mitochondria] + 9 NADH [mitochondria]. (No9), encoded by ACAA2.
- 2.8637e-08 prot_Q9H845 [extracellular] + pmet_HMR_3413 [mitochondria] → 10 acetyl-CoA [mitochondria] + 7 FADH2 [mitochondria] + 9 H+ [mitochondria] + 9 NADH [mitochondria]. (No10), encoded by ACAD9.
- (5Z,8Z,11Z)-eicosatrienoyl-CoA + 9 CoA + 6 FAD + 9 H2O + 9 NAD+ → pmet_HMR_3414 in the mitochondria. (arm), encoded by ACAA1 or HSD17B10 or ACADVL or HADHA or ACADM or ECHS1 or HADHB or HADH or ACAA2 or ACAD9.
- 1.8769e-05 prot_P09110 [extracellular] + pmet_HMR_3414 [mitochondria] → 10 acetyl-CoA [mitochondria] + 6 FADH2 [mitochondria] + 9 H+ [mitochondria] + 9 NADH [mitochondria]. (No1), encoded by ACAA1.
- 1.3759e-06 prot_Q99714 [extracellular] + pmet_HMR_3414 [mitochondria] → 10 acetyl-CoA [mitochondria] + 6 FADH2 [mitochondria] + 9 H+ [mitochondria] + 9 NADH [mitochondria]. (No2), encoded by HSD17B10.
- 6.825e-06 prot_P49748 [extracellular] + pmet_HMR_3414 [mitochondria] → 10 acetyl-CoA [mitochondria] + 6 FADH2 [mitochondria] + 9 H+ [mitochondria] + 9 NADH [mitochondria]. (No3), encoded by ACADVL.
- 2.3837e-06 prot_P40939 [extracellular] + pmet_HMR_3414 [mitochondria] → 10 acetyl-CoA [mitochondria] + 6 FADH2 [mitochondria] + 9 H+ [mitochondria] + 9 NADH [mitochondria]. (No4), encoded by HADHA.
- 1.4468e-05 prot_P11310 [extracellular] + pmet_HMR_3414 [mitochondria] → 10 acetyl-CoA [mitochondria] + 6 FADH2 [mitochondria] + 9 H+ [mitochondria] + 9 NADH [mitochondria]. (No5), encoded by ACADM.
- 4.9017e-08 prot_P30084 [extracellular] + pmet_HMR_3414 [mitochondria] → 10 acetyl-CoA [mitochondria] + 6 FADH2 [mitochondria] + 9 H+ [mitochondria] + 9 NADH [mitochondria]. (No6), encoded by ECHS1.
- 1.8769e-05 prot_P55084 [extracellular] + pmet_HMR_3414 [mitochondria] → 10 acetyl-CoA [mitochondria] + 6 FADH2 [mitochondria] + 9 H+ [mitochondria] + 9 NADH [mitochondria]. (No7), encoded by HADHB.
- 1.3759e-06 prot_Q16836 [extracellular] + pmet_HMR_3414 [mitochondria] → 10 acetyl-CoA [mitochondria] + 6 FADH2 [mitochondria] + 9 H+ [mitochondria] + 9 NADH [mitochondria]. (No8), encoded by HADH.
- 1.8769e-05 prot_P42765 [extracellular] + pmet_HMR_3414 [mitochondria] → 10 acetyl-CoA [mitochondria] + 6 FADH2 [mitochondria] + 9 H+ [mitochondria] + 9 NADH [mitochondria]. (No9), encoded by ACAA2.
- 2.8637e-08 prot_Q9H845 [extracellular] + pmet_HMR_3414 [mitochondria] → 10 acetyl-CoA [mitochondria] + 6 FADH2 [mitochondria] + 9 H+ [mitochondria] + 9 NADH [mitochondria]. (No10), encoded by ACAD9.
- (11Z)-docosenoyl-CoA + 10 CoA + 9 FAD + 10 H2O + 10 NAD+ → pmet_HMR_3416 in the mitochondria. (arm), encoded by ACAA1 or HSD17B10 or ACADVL or HADHA or ACADM or ECHS1 or HADHB or HADH or ACAA2 or ACAD9.
- 1.8769e-05 prot_P09110 [extracellular] + pmet_HMR_3416 [mitochondria] → 11 acetyl-CoA [mitochondria] + 9 FADH2 [mitochondria] + 10 H+ [mitochondria] + 10 NADH [mitochondria]. (No1), encoded by ACAA1.
- 1.5288e-06 prot_Q99714 [extracellular] + pmet_HMR_3416 [mitochondria] → 11 acetyl-CoA [mitochondria] + 9 FADH2 [mitochondria] + 10 H+ [mitochondria] + 10 NADH [mitochondria]. (No2), encoded by HSD17B10.
- 6.825e-06 prot_P49748 [extracellular] + pmet_HMR_3416 [mitochondria] → 11 acetyl-CoA [mitochondria] + 9 FADH2 [mitochondria] + 10 H+ [mitochondria] + 10 NADH [mitochondria]. (No3), encoded by ACADVL.
- 2.3837e-06 prot_P40939 [extracellular] + pmet_HMR_3416 [mitochondria] → 11 acetyl-CoA [mitochondria] + 9 FADH2 [mitochondria] + 10 H+ [mitochondria] + 10 NADH [mitochondria]. (No4), encoded by HADHA.
- 1.4468e-05 prot_P11310 [extracellular] + pmet_HMR_3416 [mitochondria] → 11 acetyl-CoA [mitochondria] + 9 FADH2 [mitochondria] + 10 H+ [mitochondria] + 10 NADH [mitochondria]. (No5), encoded by ACADM.
- 4.9017e-08 prot_P30084 [extracellular] + pmet_HMR_3416 [mitochondria] → 11 acetyl-CoA [mitochondria] + 9 FADH2 [mitochondria] + 10 H+ [mitochondria] + 10 NADH [mitochondria]. (No6), encoded by ECHS1.
- 1.8769e-05 prot_P55084 [extracellular] + pmet_HMR_3416 [mitochondria] → 11 acetyl-CoA [mitochondria] + 9 FADH2 [mitochondria] + 10 H+ [mitochondria] + 10 NADH [mitochondria]. (No7), encoded by HADHB.
- 1.5288e-06 prot_Q16836 [extracellular] + pmet_HMR_3416 [mitochondria] → 11 acetyl-CoA [mitochondria] + 9 FADH2 [mitochondria] + 10 H+ [mitochondria] + 10 NADH [mitochondria]. (No8), encoded by HADH.